One subsystem of 1263758.3 (emmamglass/PATHGENN), a genome-scale metabolic model of Mycoplasmoides pneumoniae 51494: 6 reactions and 3 genes.
The model file names no subsystems; reactions are grouped by the subsystem or pathway that their identifiers have in BiGG, VMH, KEGG or MetaCyc, so a group may be only a fragment of its pathway.
Identifiers like mpn:MPN257 are KEGG genes, often of other species, which seem to stand in for this genome's matching genes.

- UDP-glucose ⇌ UDP-galactose in the cytosol. 4-epimerase (EC 5.1.3.2), encoded by mpn:MPN257.
- UDP-galactose ⇌ UDP-D-galacto-1,4-furanose in the cytosol. UDP-D-galactopyranose furanomutase (EC 5.4.99.9), encoded by mpn:MPN278.
- CTP + D-Tagatose 6-phosphate ⇌ D-Tagatose 1,6-biphosphate + H+ + CDP in the cytosol. CTP:D-Tagatose 6-phosphate 1-phosphotransferase (EC 2.7.1.11), encoded by mpn:MPN302.
- ITP + D-Tagatose 6-phosphate ⇌ IDP + H+ + D-Tagatose 1,6-biphosphate in the cytosol. ITP:D-Tagatose 6-phosphate 1-phosphotransferase (EC 2.7.1.11), encoded by mpn:MPN302.
- UTP + D-Tagatose 6-phosphate ⇌ UDP + H+ + D-Tagatose 1,6-biphosphate in the cytosol. UTP:D-Tagatose 6-phosphate 1-phosphotransferase (EC 2.7.1.11), encoded by mpn:MPN302.
- ATP + D-Tagatose 6-phosphate ⇌ ADP + H+ + D-Tagatose 1,6-biphosphate in the cytosol. ATP:D-tagatose-6-phosphate 1-phosphotransferase (EC 2.7.1.11, 2.7.1.144, 2.7.1.56), encoded by mpn:MPN302.

Subsystem: Galactose metabolism